939 (emmaatlls/git_repository_emma): PHAs Metabolism
Organism: an organism or community that the file does not name
24 reactions.
The model file names no subsystems; reactions are grouped by the subsystem or pathway that their identifiers have in BiGG, VMH, KEGG or MetaCyc, so a group may be only a fragment of its pathway.

1. 3 Hydroxyacyl ACPCoA Transacylase (3HAACOAT140)
   (R)-3-Hydroxytetradecanoyl-[acyl-carrier protein] + CoA <=> Acyl carrier protein + (R)-3-hydroxytetradecanoyl-coa  (cytosol)
   MetaNetX MNXR94872

2. R 3 Hydroxyacid Acyl CoA Synthetase  C140 (ACSPHAC140)
   3 Hydroxytetradecanoic acid + ATP + CoA => (R)-3-hydroxytetradecanoyl-coa + AMP + Diphosphate  (cytosol)

3. 3R  3 Hydroxyacyl CoANADP oxidoreductase (RHACOAR101)
   3 oxo 4Z decenoyl CoA + H+ + NADPH <=> 3 Hydroxy 4Z decenoyl CoA + NADP+  (cytosol)

4. R hydroxy phenyl acyl CoA thioesterase  C101 (RHACOAEP101)
   3 Hydroxy 4Z decenoyl CoA + H2O => 3 Hydroxy 4Z decenic acid + CoA + H+  (cytosol)

5. 3R  3 Hydroxyacyl CoANADP oxidoreductase (RHACOAR70)
   3 oxoheptanoyl CoA + H+ + NADPH <=> 3 Hydroxyheptanoyl CoA + NADP+  (cytosol)

6. 3 hydroxyacyl Coa dehydratase   3R  3 hydroxyheptanoyl CoA (RECOAH9)
   3 Hydroxyheptanoyl CoA <=> H2O + Hep 2 enoyl CoA  (cytosol)

7. 3R  3 Hydroxyacyl CoANADP oxidoreductase (RHACOAR90)
   3 Oxononanoyl CoA + H+ + NADPH <=> 3 Hydroxynonanoyl CoA + NADP+  (cytosol)

8. 3 hydroxyacyl Coa dehydratase   3R  3 hydroxynonanoyl CoA (RECOAH10)
   3 Hydroxynonanoyl CoA <=> H2O + Nona 2 enoyl CoA  (cytosol)

9. R  Hydroxyacyl CoANADP oxidoreductase (RHACOARP100)
   3 Oxophenyldecanoyl CoA + H+ + NADPH <=> 3 Hydroxyphenyldecanoyl CoA + NADP+  (cytosol)

10. 3 hydroxyacyl Coa dehydratase   3R  3 hydroxyphenyldecanoyl CoA (RECOAH11)
   3 Hydroxyphenyldecanoyl CoA <=> H2O + Phenyl deca 2 enoyl CoA  (cytosol)

11. R  Hydroxyacyl CoANADP oxidoreductase (RHACOARP40)
   3 Oxophenylbutanoyl CoA + H+ + NADPH <=> 3 Hydroxyphenylbutanoyl CoA + NADP+  (cytosol)

12. 3 hydroxyacyl Coa dehydratase   3R  3 hydroxyphenylbutanoyl CoA (RECOAH17)
   3 Hydroxyphenylbutanoyl CoA <=> H2O + 4 Phenyl but 2 enoyl CoA  (cytosol)

13. R  Hydroxyacyl CoANADP oxidoreductase (RHACOARP50)
   3 Oxophenylpentanoyl CoA + H+ + NADPH <=> 3 Hydroxyphenylpentanoyl CoA + NADP+  (cytosol)

14. 3 hydroxyacyl Coa dehydratase   3R  3 hydroxyphenylpentanoyl CoA (RECOAH16)
   3 Hydroxyphenylpentanoyl CoA <=> H2O + Phenyl pent 2 enoyl CoA  (cytosol)

15. R  Hydroxyacyl CoANADP oxidoreductase (RHACOARP60)
   3 Oxophenylhexanoyl CoA + H+ + NADPH <=> 3 Hydroxyphenylhexanoyl CoA + NADP+  (cytosol)

16. 3 hydroxyacyl Coa dehydratase   3R  3 hydroxyphenylhexanoyl CoA (RECOAH15)
   3 Hydroxyphenylhexanoyl CoA <=> H2O + Phenyl hexa 2 enoyl CoA  (cytosol)

17. R  Hydroxyacyl CoANADP oxidoreductase (RHACOARP70)
   3 Oxophenylheptanoyl CoA + H+ + NADPH <=> 3 Hydroxyphenylheptanoyl CoA + NADP+  (cytosol)

18. 3 hydroxyacyl Coa dehydratase   3R  3 hydroxyphenylheptanoyl CoA (RECOAH14)
   3 Hydroxyphenylheptanoyl CoA <=> H2O + Phenyl hepta 2 enoyl CoA  (cytosol)

19. R  Hydroxyacyl CoANADP oxidoreductase (RHACOARP80)
   3 Oxophenyloctanoyl CoA + H+ + NADPH <=> 3 Hydroxyphenyloctanoyl CoA + NADP+  (cytosol)

20. 3 hydroxyacyl Coa dehydratase   3R  3 hydroxyphenyloctanoyl CoA (RECOAH13)
   3 Hydroxyphenyloctanoyl CoA <=> H2O + Phenyl octa 2 enoyl CoA  (cytosol)

21. R  Hydroxyacyl CoANADP oxidoreductase (RHACOARP90)
   3 Oxophenylnonanoyl CoA + H+ + NADPH <=> 3 Hydroxyphenylnonanoyl CoA + NADP+  (cytosol)

22. 3 hydroxyacyl Coa dehydratase   3R  3 hydroxyphenylnonanoyl CoA (RECOAH12)
   3 Hydroxyphenylnonanoyl CoA <=> H2O + Phenyl nona 2 enoyl CoA  (cytosol)

23. R  Hydroxyacyl CoANADP oxidoreductase (RHACOART60)
   3 Oxo 6 acetylthiohexanoyl CoA + H+ + NADPH <=> 3 Hydroxy 6 acetylthiohexanoyl CoA + NADP+  (cytosol)

24. 3 hydroxyacyl Coa dehydratase   3R  3 hydroxy 6 acetylthiohexanoyl CoA (RECOAH19)
   3 Hydroxy 6 acetylthiohexanoyl CoA <=> 6 acetylthiohex 2 enoyl CoA + H2O  (cytosol)